A KEGG organism pathway
Organism: Massilia sp. H-1 (Prokaryotes > Bacteria > Pseudomonadati > Pseudomonadota)
Derived from the reference map by orthology, which does not show that the pathway is active here.
Only part of this genome's gene assignments is listed here.

## Reactions
- Phenylacetyl-CoA => 2-(1,2-Epoxy-1,2-dihydrophenyl)acetyl-CoA. Phenylacetyl-CoA + Oxygen + NADPH + H+ <=> 2-(1,2-Epoxy-1,2-dihydrophenyl)acetyl-CoA + H2O + NADP+ (R09838, EC 1.14.13.149). Catalysed by ring-1,2-phenylacetyl-CoA epoxidase subunit PaaC: paaC (LP419_24905).
- Phenylacetyl-CoA => Phenylacetic acid. Phenylacetyl-CoA + H2O <=> Phenylacetic acid + CoA (R09840, EC 3.1.2.-). Catalysed by acyl-CoA thioesterase: paaI (LP419_24940).

This pathway is Phenylalanine metabolism - Massilia sp. H-1.
KEGG pathway mash00360
Class: Metabolism > Amino acid metabolism
